One subsystem of filtered-Reactions.tbl (DriesClose/Validation-PaRMMoSaHN), a genome-scale metabolic model of an organism or community that the file does not name: 3 reactions.

1. Acetate:CoA ligase (AMP-forming), EC 6.2.1.1
   ATP + CoA + Acetate => PPi + H+ + AMP + Acetyl-CoA  (cytosol)

2. ATP:acetate adenylyltransferase, EC 6.2.1.1
   ATP + Acetate => PPi + Acetyl adenylate  (cytosol)

3. acetyl adenylate:CoA acetyltransferase, EC 6.2.1.1
   CoA + Acetyl adenylate => H+ + AMP + Acetyl-CoA  (cytosol)

Subsystem: colupulone and cohumulone biosynthesis